2-Oxocarboxylic acid metabolism - Elizabethkingia sp. JS20170427COW
KEGG pathway elt01210
Organism: Elizabethkingia sp. JS20170427COW (Prokaryotes > Bacteria > Bacteroidota > Elizabethkingia)
Genes are placed on KEGG's reference pathway by orthology. The organism may not use every step.
Class: Pathway map

2-Oxocarboxylic acids, also called 2-oxo acids and alpha-keto acids, are the most elementary set of metabolites that includes pyruvate (2-oxopropanoate), 2-oxobutanoate, oxaloacetate (2-oxosuccinate) and 2-oxoglutarate. This diagram illustrates the architecture of chain extension and modification reaction modules for 2-oxocarboxylic acids. The chain extension module RM001 is a tricarboxylic pathway where acetyl-CoA derived carbon is used to extend the chain length by one. The chain modification modules RM002 (including RM032) and RM033, together with a reductive amination step (RC00006 or RC00036), generate basic and branched-chain amino acids, respectively. The modification module RM030 is used in the biosynthesis of glucosinolates, a class of plant secondary metabolites, for conversion to oxime followed by addition of thio-glucose moiety. Furthermore, the chain extension from 2-oxoadipate to 2-oxosuberate is followed by coenzyme B biosynthesis in methonogenic archaea.

Valine/isoleucine biosynthesis, pyruvate => valine / 2-oxobutanoate => isoleucine (module M00019, complete in this genome)
(1) Pyruvate => (S)-2-Acetolactate. (S)-2-Acetolactate + CO2 <=> 2 Pyruvate (R00226, EC 2.2.1.6). Catalysed by acetolactate synthase I/II/III large subunit: ilvB (FGE20_02885); acetolactate synthase I/III small subunit: ilvN (FGE20_02880).
(2) (S)-2-Acetolactate <=> 3-Hydroxy-3-methyl-2-oxobutanoic acid (R05071, EC 1.1.1.86). Catalysed by ketol-acid reductoisomerase: ilvC (FGE20_02875).
(3) 3-Hydroxy-3-methyl-2-oxobutanoic acid => (R)-2,3-Dihydroxy-3-methylbutanoate. (R)-2,3-Dihydroxy-3-methylbutanoate + NADP+ <=> 3-Hydroxy-3-methyl-2-oxobutanoic acid + NADPH + H+ (R04440, EC 1.1.1.86). Catalysed by ketol-acid reductoisomerase: ilvC.
- Alternative to steps 2-3: (S)-2-Acetolactate => (R)-2,3-Dihydroxy-3-methylbutanoate. (R)-2,3-Dihydroxy-3-methylbutanoate + NADP+ <=> (S)-2-Acetolactate + NADPH + H+ (R04439, EC 1.1.1.86). Catalysed by ketol-acid reductoisomerase: ilvC.
(4) (R)-2,3-Dihydroxy-3-methylbutanoate => 3-Methyl-2-oxobutanoic acid. (R)-2,3-Dihydroxy-3-methylbutanoate <=> 3-Methyl-2-oxobutanoic acid + H2O (R04441, EC 4.2.1.9). Catalysed by dihydroxy-acid dehydratase: ilvD (FGE20_02890).
(5) 3-Methyl-2-oxobutanoic acid <=> L-Valine. L-Valine + 2-Oxoglutarate <=> 3-Methyl-2-oxobutanoic acid + L-Glutamate (R01214, EC 2.6.1.42). Catalysed by branched-chain amino acid aminotransferase: FGE20_11265.
(6) New starting compound: 2-Oxobutanoate => (S)-2-Aceto-2-hydroxybutanoate. Pyruvate + 2-Oxobutanoate <=> (S)-2-Aceto-2-hydroxybutanoate + CO2 (R08648, EC 2.2.1.6). Catalysed by acetolactate synthase I/II/III large subunit: ilvB; acetolactate synthase I/III small subunit: ilvN.
(7) (S)-2-Aceto-2-hydroxybutanoate <=> (R)-3-Hydroxy-3-methyl-2-oxopentanoate (R05069, EC 1.1.1.86). Catalysed by ketol-acid reductoisomerase: ilvC.
(8) (R)-3-Hydroxy-3-methyl-2-oxopentanoate => (R)-2,3-Dihydroxy-3-methylpentanoate. (R)-2,3-Dihydroxy-3-methylpentanoate + NADP+ <=> (R)-3-Hydroxy-3-methyl-2-oxopentanoate + NADPH + H+ (R05068, EC 1.1.1.86). Catalysed by ketol-acid reductoisomerase: ilvC.
(9) (R)-2,3-Dihydroxy-3-methylpentanoate => (S)-3-Methyl-2-oxopentanoic acid. (R)-2,3-Dihydroxy-3-methylpentanoate <=> (S)-3-Methyl-2-oxopentanoic acid + H2O (R05070, EC 4.2.1.9). Catalysed by dihydroxy-acid dehydratase: ilvD.
(10) (S)-3-Methyl-2-oxopentanoic acid <=> L-Isoleucine. L-Isoleucine + 2-Oxoglutarate <=> (S)-3-Methyl-2-oxopentanoic acid + L-Glutamate (R02199, EC 2.6.1.42). Catalysed by branched-chain amino acid aminotransferase: FGE20_11265.

Citrate cycle, first carbon oxidation, oxaloacetate => 2-oxoglutarate (module M00010, complete in this genome)
(1) Oxaloacetate + Acetyl-CoA => Citrate. Citrate + CoA <=> Acetyl-CoA + H2O + Oxaloacetate (R00351, EC 2.3.3.1). Catalysed by citrate synthase: FGE20_03550.
(2) Citrate => Isocitrate. Citrate <=> cis-Aconitate + H2O (R01325, EC 4.2.1.3). Catalysed by aconitate hydratase: acnA (FGE20_03370), FGE20_05665. Then: Isocitrate <=> cis-Aconitate + H2O (R01900, EC 4.2.1.3). Catalysed by aconitate hydratase: acnA, FGE20_05665. Alternatively: Citrate <=> Isocitrate (R01324, EC 4.2.1.3). Catalysed by aconitate hydratase: acnA, FGE20_05665.
(3) Isocitrate => 2-Oxoglutarate. Isocitrate + NADP+ <=> Oxalosuccinate + NADPH + H+ (R01899, EC 1.1.1.42). Catalysed by isocitrate dehydrogenase: FGE20_02110. Then: Oxalosuccinate <=> 2-Oxoglutarate + CO2 (R00268, EC 1.1.1.42). Catalysed by isocitrate dehydrogenase: FGE20_02110. Alternatively: Isocitrate + NADP+ <=> 2-Oxoglutarate + CO2 + NADPH + H+ (R00267, EC 1.1.1.42). Catalysed by isocitrate dehydrogenase: FGE20_02110.

Leucine biosynthesis, 2-oxoisovalerate => 2-oxoisocaproate (module M00432, complete in this genome)
(1) 3-Methyl-2-oxobutanoic acid + Acetyl-CoA => alpha-Isopropylmalate. alpha-Isopropylmalate + CoA <=> Acetyl-CoA + 3-Methyl-2-oxobutanoic acid + H2O (R01213, EC 2.3.3.13). Catalysed by 2-isopropylmalate synthase: FGE20_00955.
(2) alpha-Isopropylmalate => (2R,3S)-3-Isopropylmalate. alpha-Isopropylmalate <=> 2-Isopropylmaleate + H2O (R03968, EC 4.2.1.33). Catalysed by 3-isopropylmalate/(R)-2-methylmalate dehydratase large subunit: leuC (FGE20_00950); 3-isopropylmalate/(R)-2-methylmalate dehydratase small subunit: leuD (FGE20_00945). Then: (2R,3S)-3-Isopropylmalate <=> 2-Isopropylmaleate + H2O (R04001, EC 4.2.1.33). Catalysed by 3-isopropylmalate/(R)-2-methylmalate dehydratase large subunit: leuC; 3-isopropylmalate/(R)-2-methylmalate dehydratase small subunit: leuD.
(3) (2R,3S)-3-Isopropylmalate => 4-Methyl-2-oxopentanoate. (2R,3S)-3-Isopropylmalate + NAD+ <=> (2S)-2-Isopropyl-3-oxosuccinate + NADH + H+ (R04426, EC 1.1.1.85). Catalysed by 3-isopropylmalate dehydrogenase: leuB (FGE20_00940). Then: 4-Methyl-2-oxopentanoate + CO2 <=> (2S)-2-Isopropyl-3-oxosuccinate (R01652). Non-enzymatic.

Ornithine biosynthesis, glutamate => ornithine (module M00028, partly present)
(1) L-Glutamate => N-Acetyl-L-glutamate. Reaction R00259. No gene is listed for this step.
(2) N-Acetyl-L-glutamate => N-Acetyl-L-glutamate 5-phosphate. ATP + N-Acetyl-L-glutamate <=> ADP + N-Acetyl-L-glutamate 5-phosphate (R02649, EC 2.7.2.8). Catalysed by acetylglutamate kinase: argB (FGE20_05640).
(3) N-Acetyl-L-glutamate 5-phosphate => N-Acetyl-L-glutamate 5-semialdehyde. N-Acetyl-L-glutamate 5-semialdehyde + Orthophosphate + NADP+ <=> N-Acetyl-L-glutamate 5-phosphate + NADPH + H+ (R03443, EC 1.2.1.38). Catalysed by N-acetyl-gamma-glutamyl-phosphate reductase: FGE20_05620.
(4) N-Acetyl-L-glutamate 5-semialdehyde => N-Acetylornithine. N-Acetylornithine + 2-Oxoglutarate <=> N-Acetyl-L-glutamate 5-semialdehyde + L-Glutamate (R02283, EC 2.6.1.11). Catalysed by acetylornithine/N-succinyldiaminopimelate aminotransferase: FGE20_05630, FGE20_07495.
(5) N-Acetylornithine => L-Ornithine. N-Acetylornithine + H2O <=> Acetate + L-Ornithine (R00669, EC 3.5.1.16). Catalysed by acetylornithine deacetylase: FGE20_05645.

Isoleucine biosynthesis, pyruvate => 2-oxobutanoate (module M00535, partly present)
(1) Pyruvate => (R)-2-Methylmalate. Reaction R07399. No gene is listed for this step.
(2) (R)-2-Methylmalate => 2-Methylmaleate. (R)-2-Methylmalate <=> 2-Methylmaleate + H2O (R03896, EC 4.2.1.35). Catalysed by 3-isopropylmalate/(R)-2-methylmalate dehydratase large subunit: leuC; 3-isopropylmalate/(R)-2-methylmalate dehydratase small subunit: leuD.
(3) 2-Methylmaleate => D-erythro-3-Methylmalate. 2-Methylmaleate + H2O <=> D-erythro-3-Methylmalate (R03898, EC 4.2.1.35). Catalysed by 3-isopropylmalate/(R)-2-methylmalate dehydratase large subunit: leuC; 3-isopropylmalate/(R)-2-methylmalate dehydratase small subunit: leuD.
(4) D-erythro-3-Methylmalate => 2-Oxobutanoate. 2-Oxobutanoate + CO2 + NADH + H+ <=> D-erythro-3-Methylmalate + NAD+ (R00994, EC 1.1.1.85). Catalysed by 3-isopropylmalate dehydrogenase: leuB.

Further reactions
- L-Aspartate => 4-Phospho-L-aspartate. ATP + L-Aspartate <=> ADP + 4-Phospho-L-aspartate (R00480, EC 2.7.2.4). Catalysed by aspartate kinase: FGE20_07285.
- 4-Phospho-L-aspartate => L-Aspartate 4-semialdehyde. L-Aspartate 4-semialdehyde + Orthophosphate + NADP+ <=> 4-Phospho-L-aspartate + NADPH + H+ (R02291, EC 1.2.1.11). Catalysed by aspartate-semialdehyde dehydrogenase: FGE20_04125.
- Links 2-Oxoglutarate + L-Phenylalanine and L-Glutamate + Phenylpyruvate. L-Phenylalanine + 2-Oxoglutarate <=> Phenylpyruvate + L-Glutamate (R00694, EC 2.6.1.1). Catalysed by aspartate aminotransferase: FGE20_01215, FGE20_02785, FGE20_10555.
- Links 2-Oxoglutarate + L-Tyrosine and L-Glutamate + 3-(4-Hydroxyphenyl)pyruvate. L-Tyrosine + 2-Oxoglutarate <=> 3-(4-Hydroxyphenyl)pyruvate + L-Glutamate (R00734, EC 2.6.1.1). Catalysed by aspartate aminotransferase: FGE20_01215, FGE20_02785, FGE20_10555.
- 2-Oxoglutarate => Succinyl-CoA. 2-Oxoglutarate + CoA + NAD+ <=> Succinyl-CoA + CO2 + NADH + H+ (R08549, EC 1.2.1.105). Catalysed by 2-oxoglutarate dehydrogenase E1 component: FGE20_08710; dihydrolipoyl dehydrogenase: lpdA (FGE20_11075), lpdA (FGE20_11300); 2-oxoglutarate dehydrogenase E2 component (dihydrolipoamide succinyltransferase): FGE20_00480, odhB (FGE20_08715).
- 2-Oxoadipate => Glutaryl-CoA. 2-Oxoadipate + CoA + NAD+ <=> Glutaryl-CoA + CO2 + NADH + H+ (R01933, EC 1.2.1.-). Catalysed by dihydrolipoyl dehydrogenase: lpdA; 2-oxoglutarate dehydrogenase E2 component (dihydrolipoamide succinyltransferase): FGE20_00480, odhB.
- Pyruvate => Acetyl-CoA. Pyruvate + CoA + NAD+ <=> Acetyl-CoA + CO2 + NADH + H+ (R00209, EC 1.2.1.104). Catalysed by pyruvate dehydrogenase E1 component subunit alpha: pdhA (FGE20_11505); pyruvate dehydrogenase E1 component subunit beta: FGE20_07475; dihydrolipoyl dehydrogenase: lpdA; pyruvate dehydrogenase E2 component (dihydrolipoyllysine-residue acetyltransferase): FGE20_11500.
- 3-Methyl-2-oxobutanoic acid => 2-Methylpropanoyl-CoA. 3-Methyl-2-oxobutanoic acid + CoA + NAD+ <=> 2-Methylpropanoyl-CoA + CO2 + NADH + H+ (R01210, EC 1.2.1.25). Catalysed by dihydrolipoyl dehydrogenase: lpdA; 2-oxoisovalerate dehydrogenase E1 component: FGE20_08825.
- 2-Oxobutanoate <=> (S)-2-Aminobutanoate. (S)-2-Aminobutanoate + 2-Oxoglutarate <=> 2-Oxobutanoate + L-Glutamate (R10991, EC 2.6.1.42). Catalysed by branched-chain amino acid aminotransferase: FGE20_11265.
- (S)-3-Methyl-2-oxopentanoic acid => (S)-2-Methylbutanoyl-CoA. (S)-3-Methyl-2-oxopentanoic acid + CoA + NAD+ <=> (S)-2-Methylbutanoyl-CoA + CO2 + NADH + H+ (R03171, EC 1.2.1.25). Catalysed by dihydrolipoyl dehydrogenase: lpdA; 2-oxoisovalerate dehydrogenase E1 component: FGE20_08825.
- Oxaloacetate <=> L-Aspartate. L-Aspartate + 2-Oxoglutarate <=> Oxaloacetate + L-Glutamate (R00355, EC 2.6.1.1). Catalysed by aspartate aminotransferase: FGE20_01215, FGE20_02785, FGE20_10555.
- alpha-Isopropylmalate => (2R,3S)-3-Isopropylmalate. (2R,3S)-3-Isopropylmalate <=> alpha-Isopropylmalate (R10170, EC 4.2.1.33). Catalysed by 3-isopropylmalate/(R)-2-methylmalate dehydratase large subunit: leuC; 3-isopropylmalate/(R)-2-methylmalate dehydratase small subunit: leuD.
- (2R,3S)-3-Isopropylmalate => 4-Methyl-2-oxopentanoate. (2R,3S)-3-Isopropylmalate + NAD+ <=> 4-Methyl-2-oxopentanoate + CO2 + NADH + H+ (R10052, EC 1.1.1.85). Catalysed by 3-isopropylmalate dehydrogenase: leuB.
- 4-Methyl-2-oxopentanoate <=> L-Leucine. L-Leucine + 2-Oxoglutarate <=> 4-Methyl-2-oxopentanoate + L-Glutamate (R01090, EC 2.6.1.42). Catalysed by branched-chain amino acid aminotransferase: FGE20_11265.
- 4-Methyl-2-oxopentanoate => 3-Methylbutanoyl-CoA. 4-Methyl-2-oxopentanoate + CoA + NAD+ <=> 3-Methylbutanoyl-CoA + CO2 + NADH + H+ (R01651, EC 1.2.1.25). Catalysed by dihydrolipoyl dehydrogenase: lpdA; 2-oxoisovalerate dehydrogenase E1 component: FGE20_08825.
- 2-(2'-Methylthio)ethylmalic acid <=> 3-(2'-Methylthio)ethylmalic acid (R08620, EC 4.2.1.170). Catalysed by 3-isopropylmalate/(R)-2-methylmalate dehydratase large subunit: leuC.
- Links 2-Oxo-5-methylthiopentanoic acid and Homomethionine. 2-Oxo-5-methylthiopentanoic acid + L-Amino acid <=> Homomethionine + 2-Oxo acid (R08622, EC 2.6.1.-). Catalysed by branched-chain amino acid aminotransferase: FGE20_11265.
- 2-(3'-Methylthio)propylmalic acid <=> 3-(3'-Methylthio)propylmalic acid (R08624, EC 4.2.1.170). Catalysed by 3-isopropylmalate/(R)-2-methylmalate dehydratase large subunit: leuC.
- Links 2-Oxo-6-methylthiohexanoic acid and Dihomomethionine. 2-Oxo-6-methylthiohexanoic acid + L-Amino acid <=> Dihomomethionine + 2-Oxo acid (R08626, EC 2.6.1.-). Catalysed by branched-chain amino acid aminotransferase: FGE20_11265.
- 2-(4'-Methylthio)butylmalic acid <=> 3-(4'-Methylthio)butylmalic acid (R08628, EC 4.2.1.170). Catalysed by 3-isopropylmalate/(R)-2-methylmalate dehydratase large subunit: leuC.
- 2-(5'-Methylthio)pentylmalic acid <=> 3-(5'-Methylthio)pentylmalic acid (R08634, EC 4.2.1.170). Catalysed by 3-isopropylmalate/(R)-2-methylmalate dehydratase large subunit: leuC.
- 2-(6'-Methylthio)hexylmalic acid <=> 3-(6'-Methylthio)hexylmalic acid (R08641, EC 4.2.1.170). Catalysed by 3-isopropylmalate/(R)-2-methylmalate dehydratase large subunit: leuC.
- 2-(7'-Methylthio)heptylmalic acid <=> 3-(7'-Methylthio)heptylmalic acid (R08645, EC 4.2.1.170). Catalysed by 3-isopropylmalate/(R)-2-methylmalate dehydratase large subunit: leuC.

Modules complete in this genome
- Valine/isoleucine biosynthesis, pyruvate => valine / 2-oxobutanoate => isoleucine (M00019)
- Citrate cycle, first carbon oxidation, oxaloacetate => 2-oxoglutarate (M00010)
- Citrate cycle, second carbon oxidation, 2-oxoglutarate => oxaloacetate (M00011)
- Leucine biosynthesis, 2-oxoisovalerate => 2-oxoisocaproate (M00432)
- Pyruvate oxidation, pyruvate => acetyl-CoA (M00307)
